AGORA2 Staphylococcus aureus M1253: Glycolysis/gluconeogenesis
Organism: Staphylococcus aureus M1253
33 reactions and 33 genes.

1. 6-phospho-beta-glucosidase, EC 3.2.1.86
   H2O + Salicin 6-phosphate → 2-(Hydroxymethyl)phenol + D-Glucose 6-phosphate  (cytosol)
   Genes: U7E_RS09490
   MetaNetX MNXR68225

2. alpha-D-Glucose 6-phosphate ketol-isomerase, EC 5.3.1.9
   D-Glucose 6-phosphate ⇌ beta-D-glucose 6-phosphate  (cytosol)
   Genes: U7E_RS12745
   MetaNetX MNXR69084

3. beta-D-Glucose 6-phosphate ketol-isomerase, EC 5.3.1.9
   beta-D-glucose 6-phosphate ⇌ D-Fructose 6-phosphate  (cytosol)
   Genes: U7E_RS12745
   MetaNetX MNXR82946

4. Phosphofructokinase, EC 2.7.1.11
   ATP + D-Fructose 6-phosphate → ADP + D-Fructose 1,6-bisphosphate + H+  (cytosol)
   Genes: 1158480.3.2532_22.peg
   MetaNetX MNXR102507

5. Fructose-Bisphosphate Aldolase, EC 4.1.2.13
   D-Fructose 1,6-bisphosphate ⇌ Dihydroxyacetone phosphate + Glyceraldehyde 3-phosphate  (cytosol)
   Genes: 1158480.3.250_5.peg or 1158480.3.729_4.peg
   Rhea 14732; KEGG R01068; MetaNetX MNXR99459

6. Triose-Phosphate Isomerase, EC 5.3.1.1
   Dihydroxyacetone phosphate ⇌ Glyceraldehyde 3-phosphate  (cytosol)
   Genes: 1158480.3.1571_45.peg
   KEGG R01015; MetaNetX MNXR104918

7. Glyceraldehyde-3-Phosphate Dehydrogenase, EC 1.2.1.12, 1.2.1.59
   Glyceraldehyde 3-phosphate + NAD+ + phosphate ⇌ 3-Phospho-D-glyceroyl phosphate + H+ + NADH  (cytosol)
   Rhea 10303; KEGG R01061; MetaNetX MNXR100040

8. Acylphosphatase, EC 3.6.1.7
   3-Phospho-D-glyceroyl phosphate + H2O → 3-Phospho-D-glycerate + H+ + phosphate  (cytosol)
   Genes: U7E_RS15250
   KEGG R01515; MetaNetX MNXR95410

9. Phosphoglycerate Kinase, EC 2.7.2.3
   3-Phospho-D-glycerate + ATP ⇌ 3-Phospho-D-glyceroyl phosphate + ADP  (cytosol)
   Genes: 1158480.3.1570_30.peg
   Rhea 14804; KEGG R01512; MetaNetX MNXR102538

10. D-Glyceraldehyde-3-phosphate:NADP+ oxidoreductase(phosphorylating), EC 1.2.1.13, 1.2.1.59
   Glyceraldehyde 3-phosphate + NADP+ + phosphate ⇌ 3-Phospho-D-glyceroyl phosphate + H+ + NADPH  (cytosol)
   Genes: 1158480.3.2521_15.peg or 1158480.3.65_12.peg
   MetaNetX MNXR50925

11. Phosphoglycerate Mutase, EC 5.4.2.1, 5.4.2.11, 5.4.2.12
   D-Glycerate 2-phosphate ⇌ 3-Phospho-D-glycerate  (cytosol)
   Genes: 1158480.3.1572_34.peg or 1158480.3.539_33.peg
   Rhea 15904; KEGG R01518; MetaNetX MNXR102547

12. Fructose-Bisphosphatase, EC 3.1.3.11
   D-Fructose 1,6-bisphosphate + H2O → D-Fructose 6-phosphate + phosphate  (cytosol)
   Genes: 1158480.3.636_9.peg
   MetaNetX MNXR99465

13. Glucose-6-Phosphate Isomerase, EC 5.3.1.9
   D-Glucose 6-phosphate ⇌ D-Fructose 6-phosphate  (cytosol)
   Genes: 1158480.3.1732_27.peg
   MetaNetX MNXR102535

14. Phosphoglucomutase, EC 5.4.2.2, 5.4.2.5, 5.4.2.8
   D-Glucose 1-phosphate ⇌ D-Glucose 6-phosphate  (cytosol)
   KEGG R08639; MetaNetX MNXR102548

15. Salicin 6 phosphate glucohydrolase, EC 3.2.1.86
   H2O + Salicin 6-phosphate → 2-(Hydroxymethyl)phenol + beta-D-glucose 6-phosphate  (cytosol)
   Genes: U7E_RS09490
   MetaNetX MNXR54928

16. Arbutin 6-phosphate glucohydrolase, EC 3.2.1.86
   Arbutin 6-phosphate + H2O → D-Glucose 6-phosphate + Hydroquinone  (cytosol)
   Genes: U7E_RS09490
   MetaNetX MNXR80352

17. Arbutin 6-phosphate glucohydrolase, EC 3.2.1.86
   Arbutin 6-phosphate + H2O → beta-D-glucose 6-phosphate + Hydroquinone  (cytosol)
   Genes: U7E_RS09490
   MetaNetX MNXR79708

18. alcohol dehydrogenase (ethanol), EC 1.1.1.1, 1.1.1.71
   Ethanol + NAD+ ⇌ Acetaldehyde + H+ + NADH  (cytosol)
   Genes: U7E_RS08910 or U7E_RS11100
   Rhea 25293; KEGG R00754; MetaNetX MNXR95725

19. Aldehyde Dehydrogenase (Acetaldehyde, NAD), EC 1.2.1.3, 1.2.1.5
   Acetaldehyde + H2O + NAD+ → Acetate + 2 H+ + NADH  (cytosol)
   Genes: U7E_RS05330 or U7E_RS04430
   Rhea 25297; KEGG R00710; MetaNetX MNXR95749

20. Acetyl Coenzyme A Synthetase, EC 6.2.1.1
   Acetate + ATP + CoA → Acetyl-CoA + AMP + Diphosphate  (cytosol)
   Genes: U7E_RS16830
   Rhea 23179; KEGG R00235; MetaNetX MNXR95413

21. pyruvate dehydrogenase (dihydrolipoamide) reversible, EC 2.3.1.12
   S-Acetyldihydrolipoamide + CoA ⇌ Acetyl-CoA + dihydrolipoamide  (cytosol)
   Genes: U7E_RS13710
   MetaNetX MNXR55828

22. pyruvate dehydrogenase (dihydrolipoamide dehydrogenase), EC 1.8.1.4
   dihydrolipoamide + NAD+ → H+ + lipoamide + NADH  (cytosol)
   Genes: U7E_RS15800 or U7E_RS13715 or U7E_RS11045
   MetaNetX MNXR55548

23. Thiamin diphosphate carboxylase
   Acetaldehyde + Thiamine diphosphate ⇌ Hydroxy ethyl Thiamin diphosphate  (cytosol)
   Genes: U7E_RS09105
   MetaNetX MNXR73687

24. aldehyde dehydrogenase D glyceraldehyde NAD
   D-Glyceraldehyde + H2O + NAD+ → D-glycerate + 2 H+ + NADH  (cytosol)
   Genes: U7E_RS05330 or U7E_RS04430

25. 6-phospho-beta-glucosidase, EC 3.2.1.86
   6-Phospho-beta-D-glucosyl-(1,4)-D-glucose + H2O → D-Glucose 6-phosphate + D-glucose  (cytosol)
   Genes: U7E_RS09490
   MetaNetX MNXR93692

26. aldose 1-epimerase (glucose), reversible, EC 5.1.3.3
   beta D-glucose ⇌ D-glucose  (cytosol)
   Genes: U7E_RS06390
   MetaNetX MNXR93728

27. Hexokinase (D-Glucose:ATP), EC 2.7.1.1, 2.7.1.2
   ATP + D-glucose → ADP + D-Glucose 6-phosphate + H+  (cytosol)
   Genes: U7E_RS15940
   Rhea 17828; KEGG R00299; MetaNetX MNXR100612

28. Enolase, EC 4.2.1.11
   D-Glycerate 2-phosphate ⇌ H2O + Phosphoenolpyruvate  (cytosol)
   Genes: 1158480.3.1573_3.peg
   Rhea 10167; KEGG R00658; MetaNetX MNXR97932

29. Pyruvate Kinase, EC 2.7.1.40
   ADP + H+ + Phosphoenolpyruvate → ATP + Pyruvate  (cytosol)
   Genes: 1158480.3.2531_36.peg
   Rhea 18160; KEGG R00200; MetaNetX MNXR103371

30. L-Lactate Dehydrogenase, EC 1.1.1.27
   L-lactate + NAD+ ⇌ H+ + NADH + Pyruvate  (cytosol)
   Genes: U7E_RS07680 or U7E_RS09365
   Rhea 23447; KEGG R00703; MetaNetX MNXR101040

31. fructose-1-phosphate kinase, EC 2.7.1.56
   ATP + D-Fructose 1-phosphate → ADP + D-Fructose 1,6-bisphosphate + H+  (cytosol)
   Genes: U7E_RS11560 and U7E_RS05705
   MetaNetX MNXR2301

32. ATPD-glucose 6-phosphotransferase, EC 2.7.1.1
   ATP + beta D-glucose → ADP + beta-D-glucose 6-phosphate + H+  (cytosol)
   Genes: U7E_RS15940
   MetaNetX MNXR5673

33. Phosphofructokinase, EC 2.7.1.11
   ATP + D-Tagatose 6-phosphate → ADP + H+ + D-Tagatose 1,6-biphosphate  (cytosol)
   Genes: (U7E_RS05705 and U7E_RS11560) or U7E_RS16660
   MetaNetX MNXR4173